Cardiolipin Biosynthesis CL(14:0/16:1(9Z)/16:1(9Z)/26:1(9Z)) (SMP0008321, PW009179)

Organism: Saccharomyces cerevisiae
Category: Metabolic

Reactions and transport
1. Hydrogen Ion + Glycerone phosphate + NADPH => NADP + Glycerol 3-phosphate
2. (2E)-Hexadecenoyl-CoA + Glycerol 3-phosphate => Coenzyme A + 1-palmitoylglycerol 3-phosphate; catalyst: Glycerol-3-phosphate O-acyltransferase (GPT2, SCT1)
3. Palmityl-CoA + 1-palmitoylglycerol 3-phosphate => Coenzyme A + PA(14:0/16:1(9Z)); catalyst: oleoyl-CoA: lysophosphatidate acyltransferase (LOA1, ALE1, TGL4, SLC1, TGL5)
4. Transport: PA(14:0/16:1(9Z)) [Mitochondrial Outer Membrane] => PA(14:0/16:1(9Z)) [Inner Membrane]; transporter: Ups1/Mdm35p heterodimer (UPS1, MDM35)
5. Transport: PA(14:0/16:1(9Z)) [Endoplasmic Reticulum] => PA(14:0/16:1(9Z)) [Mitochondrial Outer Membrane]; transporter: ERMES COMPLEX (MMM1, MDM12, MDM10, MDM34)
6. Cytidine triphosphate + Hydrogen Ion + PA(14:0/16:1(9Z)) => CDP-DG(14:0/16:1(9Z)) + Pyrophosphate; catalyst: Phosphatidate cytidylyltransferase (CDS1, TAM41); EC 2.7.7.41
7. CDP-DG(14:0/16:1(9Z)) + Glycerol 3-phosphate => Cytidine monophosphate + PGP(14:0/16:1(9Z)) + Hydrogen Ion; catalyst: CDP-diacylglycerol--glycerol-3-phosphate 3-phosphatidyltransferase (PGS1); EC 2.7.8.5
8. Water + PGP(14:0/16:1(9Z)) => PG(14:0/16:1(9Z)) + Phosphate; catalyst: Phosphatidylglycerophosphatase GEP4, mitochondrial (GEP4); EC 3.1.3.27
9. PG(14:0/16:1(9Z)) + CDP-DG(16:1(9Z)/26:1(9Z)) => Cytidine monophosphate + CL(14:0/16:1(9Z)/16:1(9Z)/26:1(9Z)) + Hydrogen Ion; catalyst: Cardiolipin synthase (CMP-forming) (CRD1); EC 2.7.8.41
10. CL(14:0/16:1(9Z)/16:1(9Z)/26:1(9Z)) => CL(14:0/16:1(9Z)/16:1(9Z)/26:1(9Z)) (the change is not specified)
11. CL(14:0/16:1(9Z)/16:1(9Z)/26:1(9Z)) => 1-MLCL(0:0/14:0/16:1(9Z)/16:1(9Z)); catalyst: lipase Cldp1 (CENPK1137D_3078)
12. 1-MLCL(0:0/14:0/16:1(9Z)/16:1(9Z)) => 2-MLCL(14:0/16:1(9Z)/16:1(9Z)/0:0)
13. 2-MLCL(14:0/16:1(9Z)/16:1(9Z)/0:0) => 2-MLCL(14:0/16:1(9Z)/16:1(9Z)/0:0) (the change is not specified)
14. 2-MLCL(14:0/16:1(9Z)/16:1(9Z)/0:0) => CL(14:0/16:1(9Z)/16:1(9Z)/26:1(9Z)); catalyst: transacylase Taz1p (CENPK1137D_1833)

Proteins
Glycerol-3-phosphate O-acyltransferase 2 (GPT2, P36148); Glycerol-3-phosphate O-acyltransferase 1 (SCT1, P32784); acyl-CoA:lyso-phospholipid acyltransferase (ALE1, Q08548); Probable 1-acyl-sn-glycerol-3-phosphate acyltransferase (SLC1, P33333); Lipase 4 (TGL4, P36165); Lysophosphatidic acid:oleoyl-CoA acyltransferase 1 (LOA1, Q06508); Lipase 5 (TGL5, Q12043); CDP-diacylglycerol--glycerol-3-phosphate 3-phosphatidyltransferase (PGS1, P25578); Phosphatidate cytidylyltransferase, mitochondrial (TAM41, P53230); Phosphatidylglycerophosphatase GEP4, mitochondrial (GEP4, P38812); Protein UPS1, mitochondrial (UPS1, Q05776); Mitochondrial distribution and morphology protein 34 (MDM34, P53083); Phosphatidate cytidylyltransferase (CDS1, P38221); Mitochondrial distribution and morphology protein 35 (MDM35, O60200); Maintenance of mitochondrial morphology protein 1 (MMM1, P41800); Mitochondrial distribution and morphology protein 10 (MDM10, P18409); Mitochondrial distribution and morphology protein 12 (MDM12, Q92328); Cardiolipin synthase (CMP-forming) (CRD1, Q07560); lipase Cldp1 (CENPK1137D_3078, N1P9W4); transacylase Taz1p (CENPK1137D_1833, N1NWI7)

Metabolites
(2E)-Hexadecenoyl-CoA; 1-MLCL(0:0/14:0/16:1(9Z)/16:1(9Z)); 1-palmitoylglycerol 3-phosphate; 2-MLCL(14:0/16:1(9Z)/16:1(9Z)/0:0); CDP-DG(14:0/16:1(9Z)); CDP-DG(16:1(9Z)/26:1(9Z)); CL(14:0/16:1(9Z)/16:1(9Z)/26:1(9Z)); Coenzyme A; Cytidine monophosphate; Cytidine triphosphate; Glycerol 3-phosphate; Glycerone phosphate; Hydrogen Ion; NADP; NADPH; PA(14:0/16:1(9Z)); PG(14:0/16:1(9Z)); PGP(14:0/16:1(9Z)); Palmityl-CoA; Phosphate; Pyrophosphate; Water

Summary
The biosynthesis of cardiolipin (CL) begins in the endoplasmic reticulum. Glycerone phosphate interacts with an NADPH resulting in the release of NADP and glycerol 3-phosphate. Glycerol 3-phosphate reacts with glycerol-3-phosphate O-acyltransferase resulting in the release of 1-acyl-sn-glycerol 3-phosphate (lysophosphatidic acid or LysoPA). The resulting compound reacts with an acyl-CoA via lysophosphatidate acyltransferase, resulting in the release of a phosphatidic acid (PA or 1,2-diacyl-sn-glycerol 3-phosphate). Phosphatidic acid is transported to the mitochondrial outer membrane. Once in, it gets transported into the mitochondrial inner membrane. The phosphatidic acid reacts with cytidine triphosphate through a phosphatidate cytidyltransferase resulting in the release of a CDP-diacylglycerol (CDP-DG). The resulting compound reacts with a glycerol 3-phosphate through a CDP-diacylglycerol-glycerol-3-phosphate 3-phosphatidyltransferase resulting in the release of cytidine monophosphate and phosphatidylglycerophosphate (PGP). PGP reacts with phosphatidylglycerophosphatase GEP4 resulting in the release of phosphatidylglycerol (PG). PG reacts with a CDP-DG through a cardiolipin synthase resulting in the release of CL and cytidine monophosphate. Cardiolipin remodelling begins with the removal of an acyl chain to form 1-monolysocardiolipin (1-MLCL) via the lipase Cld1p. This is followed by the enzyme Taz1p transferring an acyl chain from a phospholipid (e.g. phosphatidylcholine) to reform cardiolipin.